Pathway: Metabolic pathways - Martelella sp. AD-3 (part 3 of 8)
KEGG pathway maad01100
Organism: Martelella sp. AD-3 (Prokaryotes > Bacteria > Alphaproteobacteria > Martelella)
Projected from a reference pathway through KEGG orthologs, so not all of it need apply to this organism.

## Assimilatory sulfate reduction, sulfate => H2S (module M00176, complete in this genome)
(1) Sulfate <=> Adenylyl sulfate. ATP + Sulfate <=> Diphosphate + Adenylyl sulfate (R00529, EC 2.7.7.4). Catalysed by bifunctional enzyme CysN/CysC: AZF01_09230; sulfate adenylyltransferase subunit 2: AZF01_09235.
(2) Adenylyl sulfate <=> 3'-Phosphoadenylyl sulfate. ATP + Adenylyl sulfate <=> ADP + 3'-Phosphoadenylyl sulfate (R00509, EC 2.7.1.25). Catalysed by bifunctional enzyme CysN/CysC: AZF01_09230.
(3) 3'-Phosphoadenylyl sulfate <=> Sulfite. Thioredoxin + 3'-Phosphoadenylyl sulfate <=> Thioredoxin disulfide + Sulfite + Adenosine 3',5'-bisphosphate (R02021, EC 1.8.4.8). Catalysed by phosphoadenosine phosphosulfate reductase: AZF01_13520.
(4) Sulfite <=> Hydrogen sulfide. Hydrogen sulfide + 3 NADP+ + 3 H2O <=> Sulfite + 3 NADPH + 3 H+ (R00858, EC 1.8.1.2). Catalysed by sulfite reductase (NADPH) flavoprotein alpha-component: AZF01_01705; sulfite reductase (NADPH) hemoprotein beta-component: AZF01_10080.

## Glycine cleavage system (module M00621, complete in this genome)
(1) Glycine + Lipoylprotein <=> [Protein]-S8-aminomethyldihydrolipoyllysine + CO2 (R03425, EC 1.4.4.2). Catalysed by glycine cleavage system P protein (glycine dehydrogenase): AZF01_08995.
(2) [Protein]-S8-aminomethyldihydrolipoyllysine + Tetrahydrofolate <=> Dihydrolipoylprotein + 5,10-Methylenetetrahydrofolate + Ammonia (R04125, EC 2.1.2.10). Catalysed by glycine cleavage system T protein (aminomethyltransferase): gcvT (AZF01_09005).
(3) Dihydrolipoylprotein <=> Lipoylprotein. Dihydrolipoylprotein + NAD+ <=> Lipoylprotein + NADH + H+ (R03815, EC 1.8.1.4). Catalysed by dihydrolipoyl dehydrogenase: AZF01_04180, AZF01_10030.
(4) From the substrate of step 2: Glycine + Tetrahydrofolate <=> Ammonia + 5,10-Methylenetetrahydrofolate. Glycine + Tetrahydrofolate + NAD+ <=> 5,10-Methylenetetrahydrofolate + Ammonia + CO2 + NADH + H+ (R01221, EC 1.4.1.27). Catalysed by glycine cleavage system P protein (glycine dehydrogenase): AZF01_08995; dihydrolipoyl dehydrogenase: AZF01_04180, AZF01_10030; glycine cleavage system T protein (aminomethyltransferase): gcvT; glycine cleavage system H protein: AZF01_09000.

## Galactose degradation, Leloir pathway, galactose => alpha-D-glucose-1P (module M00632, complete in this genome)
(1) D-Galactose <=> alpha-D-Galactose (R10619, EC 5.1.3.3). Catalysed by aldose 1-epimerase: AZF01_01040, AZF01_07130.
(2) alpha-D-Galactose <=> alpha-D-Galactose 1-phosphate. ATP + alpha-D-Galactose <=> ADP + alpha-D-Galactose 1-phosphate (R01092, EC 2.7.1.6). Catalysed by galactokinase: AZF01_16080.
(3) alpha-D-Galactose 1-phosphate + UDP-glucose <=> UDP-alpha-D-galactose + D-Glucose 1-phosphate. UDP-glucose + alpha-D-Galactose 1-phosphate <=> D-Glucose 1-phosphate + UDP-alpha-D-galactose (R00955, EC 2.7.7.12). Catalysed by UDPglucose--hexose-1-phosphate uridylyltransferase: AZF01_16075.
(4) UDP-alpha-D-galactose <=> UDP-glucose. UDP-glucose <=> UDP-alpha-D-galactose (R00291, EC 5.1.3.2). Catalysed by UDP-glucose 4-epimerase: AZF01_05175, AZF01_09170, AZF01_16065.

## Catechol ortho-cleavage, catechol => 3-oxoadipate (module M00568, complete in this genome)
(1) Catechol <=> cis,cis-Muconate. Catechol + Oxygen <=> cis,cis-Muconate (R00817, EC 1.13.11.1). Catalysed by catechol 1,2-dioxygenase: AZF01_21375.
(2) cis,cis-Muconate <=> (S)-5-Oxo-2,5-dihydrofuran-2-acetate (R06989, EC 5.5.1.1). Catalysed by muconate cycloisomerase: AZF01_21365.
(3) (S)-5-Oxo-2,5-dihydrofuran-2-acetate <=> 2-Oxo-2,3-dihydrofuran-5-acetate (R06990, EC 5.3.3.4). Catalysed by muconolactone D-isomerase: AZF01_21370.
(4) 2-Oxo-2,3-dihydrofuran-5-acetate <=> 3-Oxoadipate. 2-Oxo-2,3-dihydrofuran-5-acetate + H2O <=> 3-Oxoadipate (R02991, EC 3.1.1.24). Catalysed by 3-oxoadipate enol-lactonase: AZF01_21380; 3-oxoadipate enol-lactonase / 4-carboxymuconolactone decarboxylase: AZF01_20130.

## Leucine biosynthesis, 2-oxoisovalerate => 2-oxoisocaproate (module M00432, complete in this genome)
(1) 3-Methyl-2-oxobutanoic acid + Acetyl-CoA <=> alpha-Isopropylmalate. alpha-Isopropylmalate + CoA <=> Acetyl-CoA + 3-Methyl-2-oxobutanoic acid + H2O (R01213, EC 2.3.3.13). Catalysed by 2-isopropylmalate synthase: AZF01_02165, AZF01_08250.
(2) alpha-Isopropylmalate => (2R,3S)-3-Isopropylmalate. alpha-Isopropylmalate <=> 2-Isopropylmaleate + H2O (R03968, EC 4.2.1.33). Catalysed by 3-isopropylmalate/(R)-2-methylmalate dehydratase large subunit: AZF01_00275; 3-isopropylmalate/(R)-2-methylmalate dehydratase small subunit: AZF01_03515. Then: (2R,3S)-3-Isopropylmalate <=> 2-Isopropylmaleate + H2O (R04001, EC 4.2.1.33). Catalysed by 3-isopropylmalate/(R)-2-methylmalate dehydratase large subunit: AZF01_00275; 3-isopropylmalate/(R)-2-methylmalate dehydratase small subunit: AZF01_03515.
(3) (2R,3S)-3-Isopropylmalate <=> 4-Methyl-2-oxopentanoate. (2R,3S)-3-Isopropylmalate + NAD+ <=> (2S)-2-Isopropyl-3-oxosuccinate + NADH + H+ (R04426, EC 1.1.1.85). Catalysed by 3-isopropylmalate dehydrogenase: AZF01_03545. Then: 4-Methyl-2-oxopentanoate + CO2 <=> (2S)-2-Isopropyl-3-oxosuccinate (R01652). Non-enzymatic.

## Fatty acid biosynthesis, initiation (module M00082, complete in this genome)
(1) Acetyl-CoA <=> Malonyl-CoA. ATP + Acetyl-CoA + HCO3- <=> ADP + Orthophosphate + Malonyl-CoA (R00742, EC 6.4.1.2). Catalysed by acetyl-CoA carboxylase, biotin carboxylase subunit: AZF01_05315; acetyl-CoA carboxylase carboxyl transferase subunit alpha: AZF01_01525; acetyl-CoA carboxylase carboxyl transferase subunit beta: AZF01_19930; acetyl-CoA carboxylase biotin carboxyl carrier protein: AZF01_05320.
(2) Malonyl-CoA <=> Malonyl-[acyl-carrier protein]. Malonyl-CoA + Acyl-carrier protein <=> CoA + Malonyl-[acyl-carrier protein] (R01626, EC 2.3.1.39). Catalysed by [acyl-carrier-protein] S-malonyltransferase: AZF01_10400.
(3) From the substrate of step 1: Acetyl-CoA <=> Acetyl-[acyl-carrier protein]. Reaction R01624. No gene is listed for this step.
(4) Acetyl-[acyl-carrier protein] + Malonyl-[acyl-carrier protein] <=> Acetoacetyl-[acp]. Reaction R04355 (AZF01_01020, AZF01_08640, AZF01_08645, AZF01_10385), as in step 1 of module M00083.
- Alternative to steps 3-4: Acetyl-CoA + Malonyl-[acyl-carrier protein] <=> Acetoacetyl-[acp]. Acetyl-CoA + Malonyl-[acyl-carrier protein] <=> Acetoacetyl-[acp] + CoA + CO2 (R10707, EC 2.3.1.180). Catalysed by 3-oxoacyl-[acyl-carrier-protein] synthase III: AZF01_04830.

## dTDP-L-Rha biosynthesis, Glc-1P => dTDP-L-Rha (module M00793, complete in this genome)
(1) D-Glucose 1-phosphate <=> dTDP-glucose. dTTP + D-Glucose 1-phosphate <=> Diphosphate + dTDP-glucose (R02328, EC 2.7.7.24). Catalysed by glucose-1-phosphate thymidylyltransferase: AZF01_09180, AZF01_19020.
(2) dTDP-glucose <=> dTDP-4-oxo-6-deoxy-D-glucose. dTDP-glucose <=> dTDP-4-oxo-6-deoxy-D-glucose + H2O (R06513, EC 4.2.1.46). Catalysed by dTDP-glucose 4,6-dehydratase: AZF01_09190, AZF01_19030.
(3) dTDP-4-oxo-6-deoxy-D-glucose <=> dTDP-4-dehydro-beta-L-rhamnose (R06514, EC 5.1.3.13). Catalysed by dTDP-4-dehydrorhamnose 3,5-epimerase: AZF01_09195, AZF01_19035.
(4) dTDP-4-dehydro-beta-L-rhamnose <=> dTDP-L-rhamnose. dTDP-L-rhamnose + NADP+ <=> dTDP-4-dehydro-beta-L-rhamnose + NADPH + H+ (R02777, EC 1.1.1.133). Catalysed by dTDP-4-dehydrorhamnose reductase: AZF01_09185, AZF01_19025.

## Glycogen biosynthesis, glucose-1P => glycogen/starch (module M00854, complete in this genome)
(1) D-Glucose 1-phosphate <=> UDP-glucose. UTP + D-Glucose 1-phosphate <=> Diphosphate + UDP-glucose (R00289, EC 2.7.7.9). Catalysed by UTP--glucose-1-phosphate uridylyltransferase: AZF01_02985.
(2) UDP-glucose <=> Amylose. Reaction R00292. No gene is listed for this step.
(3) From the substrate of step 1: D-Glucose 1-phosphate <=> ADP-glucose. ATP + D-Glucose 1-phosphate <=> Diphosphate + ADP-glucose (R00948, EC 2.7.7.27). Catalysed by glucose-1-phosphate adenylyltransferase: AZF01_05480.
(4) ADP-glucose <=> Amylose. ADP-glucose + Amylose <=> ADP + Amylose (R02421, EC 2.4.1.21). Catalysed by starch synthase: AZF01_05475.
(5) Amylose <=> Starch (R02110, EC 2.4.1.18). Catalysed by 1,4-alpha-glucan branching enzyme: AZF01_05485.

## Lipoic acid biosynthesis, plants and bacteria, octanoyl-ACP => dihydrolipoyl-E2/H (module M00881, complete in this genome)
(1) Octanoyl-[acp] <=> [Lipoyl-carrier protein E2]-N6-octanoyl-L-lysine. Octanoyl-[acp] + Lipoyl-carrier protein E2 <=> [Lipoyl-carrier protein E2]-N6-octanoyl-L-lysine + Acyl-carrier protein (R12427, EC 2.3.1.181). Catalysed by lipoyl(octanoyl) transferase: AZF01_09060.
(2) [Lipoyl-carrier protein E2]-N6-octanoyl-L-lysine <=> Enzyme N6-(dihydrolipoyl)lysine. [Lipoyl-carrier protein E2]-N6-octanoyl-L-lysine + [Fe-S] cluster scaffold protein carrying a [4Fe-4S]2+ cluster + 2 S-Adenosyl-L-methionine + 2 Reduced [2Fe-2S] ferredoxin + 8 H+ <=> Enzyme N6-(dihydrolipoyl)lysine + [Fe-S] cluster scaffold protein + 2 Hydrogen sulfide + 4 Fe2+ + 2 L-Methionine + 2 5'-Deoxyadenosine + 2 Oxidized [2Fe-2S] ferredoxin (R12423, EC 2.8.1.8). Catalysed by lipoyl synthase: AZF01_10020.
(3) From the substrate of step 1: Octanoyl-[acp] <=> [Glycine cleavage system H]-N6-octanoyl-L-lysine. Octanoyl-[acp] + Glycine cleavage system H <=> [Glycine cleavage system H]-N6-octanoyl-L-lysine + Acyl-carrier protein (R12428, EC 2.3.1.181). Catalysed by lipoyl(octanoyl) transferase: AZF01_09060.
(4) [Glycine cleavage system H]-N6-octanoyl-L-lysine <=> Dihydrolipoylprotein. [Glycine cleavage system H]-N6-octanoyl-L-lysine + [Fe-S] cluster scaffold protein carrying a [4Fe-4S]2+ cluster + 2 S-Adenosyl-L-methionine + 2 Reduced [2Fe-2S] ferredoxin + 8 H+ <=> Dihydrolipoylprotein + [Fe-S] cluster scaffold protein + 2 Hydrogen sulfide + 4 Fe2+ + 2 L-Methionine + 2 5'-Deoxyadenosine + 2 Oxidized [2Fe-2S] ferredoxin (R12424, EC 2.8.1.8). Catalysed by lipoyl synthase: AZF01_10020.

## Guanine ribonucleotide degradation, GMP => Urate (module M00959, complete in this genome)
(1) GMP <=> Guanosine. GMP + H2O <=> Guanosine + Orthophosphate (R01227, EC 3.1.3.5). Catalysed by 5'/3'-nucleotidase: AZF01_06705; 5'-nucleotidase / UDP-sugar diphosphatase: AZF01_03015.
(2) Guanosine <=> Guanine. Guanosine + Orthophosphate <=> Guanine + alpha-D-Ribose 1-phosphate (R02147, EC 2.4.2.1). Catalysed by purine-nucleoside phosphorylase: AZF01_02415; purine-nucleoside/S-methyl-5'-thioadenosine phosphorylase / adenosine deaminase: AZF01_02830.
(3) Guanine <=> Xanthine. Guanine + H2O <=> Xanthine + Ammonia (R01676, EC 3.5.4.3). Catalysed by guanine deaminase: AZF01_03875.
(4) Xanthine <=> Urate. Reaction R02103 (AZF01_03895, AZF01_03890), as in step 7 of module M00958.

## Thiamine salvage pathway, HMP/HET => TMP (module M00899, complete in this genome)
(1) 5-(2-Hydroxyethyl)-4-methylthiazole <=> 4-Methyl-5-(2-phosphooxyethyl)thiazole. ATP + 5-(2-Hydroxyethyl)-4-methylthiazole <=> ADP + 4-Methyl-5-(2-phosphooxyethyl)thiazole (R04448, EC 2.7.1.50). Catalysed by hydroxyethylthiazole kinase: AZF01_13435.
(2) New starting compound: 4-Amino-5-hydroxymethyl-2-methylpyrimidine <=> 4-Amino-2-methyl-5-(phosphooxymethyl)pyrimidine. ATP + 4-Amino-5-hydroxymethyl-2-methylpyrimidine <=> ADP + 4-Amino-2-methyl-5-(phosphooxymethyl)pyrimidine (R03471, EC 2.7.1.49). Catalysed by hydroxymethylpyrimidine/phosphomethylpyrimidine kinase: AZF01_13440.
(3) 4-Amino-2-methyl-5-(phosphooxymethyl)pyrimidine <=> 4-Amino-5-hydroxymethyl-2-methylpyrimidine diphosphate. ATP + 4-Amino-2-methyl-5-(phosphooxymethyl)pyrimidine <=> ADP + 4-Amino-5-hydroxymethyl-2-methylpyrimidine diphosphate (R04509, EC 2.7.4.7). Catalysed by hydroxymethylpyrimidine/phosphomethylpyrimidine kinase: AZF01_13440.
(4) 4-Amino-5-hydroxymethyl-2-methylpyrimidine diphosphate + 4-Methyl-5-(2-phosphooxyethyl)thiazole <=> Thiamin monophosphate. 4-Amino-5-hydroxymethyl-2-methylpyrimidine diphosphate + 4-Methyl-5-(2-phosphooxyethyl)thiazole <=> Diphosphate + Thiamin monophosphate (R03223, EC 2.5.1.3). Catalysed by thiamine-phosphate pyrophosphorylase: AZF01_14750, AZF01_16660, AZF01_19390.

## Serine biosynthesis, glycerate-3P => serine (module M00020, complete in this genome)
(1) 3-Phospho-D-glycerate <=> 3-Phosphonooxypyruvate. 3-Phospho-D-glycerate + NAD+ <=> 3-Phosphonooxypyruvate + NADH + H+ (R01513, EC 1.1.1.95). Catalysed by D-3-phosphoglycerate dehydrogenase / 2-oxoglutarate reductase: AZF01_05260.
(2) 3-Phosphonooxypyruvate <=> O-Phospho-L-serine. O-Phospho-L-serine + 2-Oxoglutarate <=> 3-Phosphonooxypyruvate + L-Glutamate (R04173, EC 2.6.1.52). Catalysed by phosphoserine aminotransferase: AZF01_05255.
(3) O-Phospho-L-serine <=> L-Serine. O-Phospho-L-serine + H2O <=> L-Serine + Orthophosphate (R00582, EC 3.1.3.3). Catalysed by phosphoserine phosphatase: AZF01_08160.

## Proline biosynthesis, glutamate => proline (module M00015, complete in this genome)
(1) L-Glutamate <=> L-Glutamyl 5-phosphate. ATP + L-Glutamate <=> ADP + L-Glutamyl 5-phosphate (R00239, EC 2.7.2.11). Catalysed by glutamate 5-kinase: AZF01_15825.
(2) L-Glutamyl 5-phosphate <=> L-Glutamate 5-semialdehyde. L-Glutamate 5-semialdehyde + Orthophosphate + NADP+ <=> L-Glutamyl 5-phosphate + NADPH + H+ (R03313, EC 1.2.1.41). Catalysed by glutamate-5-semialdehyde dehydrogenase: proA (AZF01_15830).
(3) L-Glutamate 5-semialdehyde <=> (S)-1-Pyrroline-5-carboxylate. L-Glutamate 5-semialdehyde <=> (S)-1-Pyrroline-5-carboxylate + H2O (R03314). Non-enzymatic.
(4) (S)-1-Pyrroline-5-carboxylate <=> L-Proline. L-Proline + NADP+ <=> (S)-1-Pyrroline-5-carboxylate + NADPH + H+ (R01251, EC 1.5.1.2). Catalysed by pyrroline-5-carboxylate reductase: AZF01_14860, AZF01_20290.

## UDP-Glc biosynthesis, Glc => UDP-Glc (module M00549, complete in this genome)
(1) alpha-D-Glucose <=> alpha-D-Glucose 6-phosphate. ATP + alpha-D-Glucose <=> ADP + alpha-D-Glucose 6-phosphate (R01786, EC 2.7.1.2). Catalysed by glucokinase: AZF01_00055; glucokinase: AZF01_15350.
(2) alpha-D-Glucose 6-phosphate <=> D-Glucose 1-phosphate. D-Glucose 1-phosphate <=> alpha-D-Glucose 6-phosphate (R00959, EC 5.4.2.2). Catalysed by phosphoglucomutase: AZF01_05470.
(3) D-Glucose 1-phosphate <=> UDP-glucose. Reaction R00289 (AZF01_02985), as in step 1 of module M00854.

## Betaine biosynthesis, choline => betaine (module M00555, complete in this genome)
(1) Choline <=> Betaine aldehyde. Choline + Acceptor <=> Betaine aldehyde + Reduced acceptor (R01025, EC 1.1.99.1). Catalysed by choline dehydrogenase: AZF01_19760.
(2) Betaine aldehyde <=> Betaine. Betaine aldehyde + NAD+ + H2O <=> Betaine + NADH + 2 H+ (R02565, EC 1.2.1.8). Catalysed by betaine-aldehyde dehydrogenase: AZF01_19765, AZF01_19840. Alternatively: Betaine aldehyde + NADP+ + H2O <=> Betaine + NADPH + 2 H+ (R02566, EC 1.2.1.8). Catalysed by betaine-aldehyde dehydrogenase: AZF01_19765, AZF01_19840.

## Phosphatidylethanolamine (PE) biosynthesis, PA => PS => PE (module M00093, complete in this genome)
(1) Phosphatidate <=> CDP-diacylglycerol. CTP + Phosphatidate <=> Diphosphate + CDP-diacylglycerol (R01799, EC 2.7.7.41). Catalysed by phosphatidate cytidylyltransferase: AZF01_08015.
(2) CDP-diacylglycerol <=> Phosphatidylserine. CDP-diacylglycerol + L-Serine <=> CMP + Phosphatidylserine (R01800, EC 2.7.8.8). Catalysed by CDP-diacylglycerol---serine O-phosphatidyltransferase: AZF01_08595.
(3) Phosphatidylserine <=> Phosphatidylethanolamine. Phosphatidylserine <=> Phosphatidylethanolamine + CO2 (R02055, EC 4.1.1.65). Catalysed by phosphatidylserine decarboxylase: AZF01_08600.

## Arginine biosynthesis, ornithine => arginine (module M00844, complete in this genome)
(1) Carbamoyl phosphate + L-Ornithine <=> L-Citrulline. Carbamoyl phosphate + L-Ornithine <=> Orthophosphate + L-Citrulline (R01398, EC 2.1.3.3). Catalysed by ornithine carbamoyltransferase: AZF01_15240.
(2) L-Citrulline + L-Aspartate <=> N-(L-Arginino)succinate. ATP + L-Citrulline + L-Aspartate <=> AMP + Diphosphate + N-(L-Arginino)succinate (R01954, EC 6.3.4.5). Catalysed by argininosuccinate synthase: AZF01_03625.
(3) N-(L-Arginino)succinate <=> L-Arginine + Fumarate. N-(L-Arginino)succinate <=> Fumarate + L-Arginine (R01086, EC 4.3.2.1). Catalysed by argininosuccinate lyase: AZF01_01355, AZF01_06795.

## Cysteine biosynthesis, serine => cysteine (module M00021, complete in this genome)
(1) L-Serine <=> O-Acetyl-L-serine. L-Serine + Acetyl-CoA <=> O-Acetyl-L-serine + CoA (R00586, EC 2.3.1.30). Catalysed by serine O-acetyltransferase: AZF01_11870.
(2) O-Acetyl-L-serine + Hydrogen sulfide <=> L-Cysteine. O-Acetyl-L-serine + Hydrogen sulfide <=> L-Cysteine + Acetate (R00897, EC 2.5.1.47). Catalysed by cysteine synthase: AZF01_08445, AZF01_14155.

## Polyamine biosynthesis, arginine => ornithine => putrescine (module M00134, complete in this genome)
(1) L-Arginine <=> L-Ornithine. L-Arginine + H2O <=> L-Ornithine + Urea (R00551, EC 3.5.3.1). Catalysed by arginase: AZF01_16885.
(2) L-Ornithine <=> Putrescine. L-Ornithine <=> Putrescine + CO2 (R00670, EC 4.1.1.17). Catalysed by ornithine decarboxylase: AZF01_15260.

## Glutathione biosynthesis, glutamate => glutathione (module M00118, complete in this genome)
(1) L-Glutamate <=> gamma-L-Glutamyl-L-cysteine. ATP + L-Glutamate + L-Cysteine <=> ADP + Orthophosphate + gamma-L-Glutamyl-L-cysteine (R00894, EC 6.3.2.2). Catalysed by glutamate---cysteine ligase: AZF01_13005.
(2) gamma-L-Glutamyl-L-cysteine <=> Glutathione. ATP + gamma-L-Glutamyl-L-cysteine + Glycine <=> ADP + Orthophosphate + Glutathione (R00497, EC 6.3.2.3). Catalysed by glutathione synthase: AZF01_00465.

## Phosphate acetyltransferase-acetate kinase pathway, acetyl-CoA => acetate (module M00579, complete in this genome)
(1) Acetyl-CoA <=> Acetyl phosphate. Acetyl-CoA + Orthophosphate <=> CoA + Acetyl phosphate (R00230, EC 2.3.1.8). Catalysed by phosphate acetyltransferase: AZF01_13220, AZF01_19245.
(2) Acetyl phosphate <=> Acetate. ATP + Acetate <=> ADP + Acetyl phosphate (R00315, EC 2.7.2.1). Catalysed by acetate kinase: AZF01_06760.

## CAM (Crassulacean acid metabolism), light (module M00169, complete in this genome)
(1) (S)-Malate <=> Pyruvate + CO2. (S)-Malate + NADP+ <=> Pyruvate + CO2 + NADPH + H+ (R00216, EC 1.1.1.40). Catalysed by malate dehydrogenase (oxaloacetate-decarboxylating)(NADP+): AZF01_03980.
(2) Pyruvate <=> Phosphoenolpyruvate. ATP + Pyruvate + Orthophosphate <=> AMP + Phosphoenolpyruvate + Diphosphate (R00206, EC 2.7.9.1). Catalysed by pyruvate, orthophosphate dikinase: AZF01_14570.

## Proline degradation, proline => glutamate (module M00970, complete in this genome)
(1) L-Proline <=> (S)-1-Pyrroline-5-carboxylate. L-Proline + Quinone <=> (S)-1-Pyrroline-5-carboxylate + Hydroquinone (R01253, EC 1.5.5.2). Catalysed by RHH-type transcriptional regulator, proline utilization regulon repressor / proline dehydrogenase / delta 1-pyrroline-5-carboxylate dehydrogenase: AZF01_04505.
(2) (S)-1-Pyrroline-5-carboxylate <=> L-Glutamate 5-semialdehyde. L-Glutamate 5-semialdehyde <=> (S)-1-Pyrroline-5-carboxylate + H2O (R03314). Non-enzymatic.
(3) L-Glutamate 5-semialdehyde <=> L-Glutamate. L-Glutamate 5-semialdehyde + NADP+ + H2O <=> L-Glutamate + NADPH + H+ (R13148, EC 1.2.1.88). Catalysed by RHH-type transcriptional regulator, proline utilization regulon repressor / proline dehydrogenase / delta 1-pyrroline-5-carboxylate dehydrogenase: AZF01_04505.

## GDP-L-Fuc biosynthesis, GDP-Man => GDP-L-Fuc (module M01016, complete in this genome)
(1) GDP-mannose <=> GDP-4-dehydro-6-deoxy-D-mannose. GDP-mannose <=> GDP-4-dehydro-6-deoxy-D-mannose + H2O (R00888, EC 4.2.1.47). Catalysed by GDPmannose 4,6-dehydratase: AZF01_09540.
(2) GDP-4-dehydro-6-deoxy-D-mannose <=> GDP-L-fucose. GDP-L-fucose + NADP+ <=> GDP-4-dehydro-6-deoxy-D-mannose + NADPH + H+ (R05692, EC 1.1.1.271). Catalysed by GDP-L-fucose synthase: AZF01_09545.

## UDP-GlcA/GalA biosynthesis, UDP-Glc => UDP-GlcA => UDP-GalA (module M00999, complete in this genome)
(1) UDP-glucose <=> UDP-glucuronate. UDP-glucose + H2O + 2 NAD+ <=> UDP-glucuronate + 2 NADH + 2 H+ (R00286, EC 1.1.1.22). Catalysed by UDPglucose 6-dehydrogenase: AZF01_09135.
(2) UDP-glucuronate <=> UDP-D-galacturonate (R01385, EC 5.1.3.6). Catalysed by UDP-glucuronate 4-epimerase: AZF01_16380.

## Reductive pentose phosphate cycle (Calvin cycle) (module M00165, partly present)
(1) CO2 + D-Ribulose 1,5-bisphosphate <=> 3-Phospho-D-glycerate. Reaction R00024. No gene is listed for this step.
(2) 3-Phospho-D-glycerate <=> 3-Phospho-D-glyceroyl phosphate. Reaction R01512 (pgk), as in step 3 of module M00002.
(3) 3-Phospho-D-glyceroyl phosphate <=> D-Glyceraldehyde 3-phosphate. Reaction R01061 (gapA), as in step 2 of module M00002.
(4) D-Glyceraldehyde 3-phosphate <=> Glycerone phosphate. Reaction R01015 (AZF01_11750), as in step 1 of module M00002.
(5) D-Glyceraldehyde 3-phosphate + Glycerone phosphate <=> D-Fructose 1,6-bisphosphate. D-Fructose 1,6-bisphosphate <=> Glycerone phosphate + D-Glyceraldehyde 3-phosphate (R01068, EC 4.1.2.13). Catalysed by fructose-bisphosphate aldolase, class II: AZF01_04350, AZF01_10605.
(6) D-Fructose 1,6-bisphosphate <=> D-Fructose 6-phosphate. Reaction R00762. No gene is listed for this step.
(7) D-Fructose 6-phosphate + D-Glyceraldehyde 3-phosphate <=> D-Erythrose 4-phosphate + D-Xylulose 5-phosphate. Reaction R01067 (AZF01_07135, AZF01_14680, AZF01_17905, AZF01_17910), as in step 8 of module M00004.
(8) D-Erythrose 4-phosphate + Glycerone phosphate <=> Sedoheptulose 1,7-bisphosphate. Sedoheptulose 1,7-bisphosphate <=> Glycerone phosphate + D-Erythrose 4-phosphate (R01829, EC 4.1.2.13). Catalysed by fructose-bisphosphate aldolase, class II: AZF01_04350, AZF01_10605.
(9) From the product of step 7: D-Erythrose 4-phosphate + D-Fructose 6-phosphate <=> Sedoheptulose 7-phosphate + D-Glyceraldehyde 3-phosphate. Reaction R08575 (AZF01_20925), as in step 7 of module M00004.
(10) From the product of step 8: Sedoheptulose 1,7-bisphosphate <=> Sedoheptulose 7-phosphate. Reaction R01845. No gene is listed for this step.
(11) Sedoheptulose 7-phosphate + D-Glyceraldehyde 3-phosphate <=> D-Ribose 5-phosphate + D-Xylulose 5-phosphate. Reaction R01641 (AZF01_07135, AZF01_14680, AZF01_17905, AZF01_17910), as in step 6 of module M00004.
(12) D-Ribose 5-phosphate <=> D-Ribulose 5-phosphate. Reaction R01056 (AZF01_11280), as in step 5 of module M00004.
(13) From the product of step 11: D-Xylulose 5-phosphate <=> D-Ribulose 5-phosphate. Reaction R01529 (AZF01_11715), as in step 4 of module M00004.
(14) D-Ribulose 5-phosphate <=> D-Ribulose 1,5-bisphosphate. Reaction R01523. No gene is listed for this step.

## KDO2-lipid A biosynthesis, Raetz pathway, LpxL-LpxM type (module M00060, partly present)
(1) UDP-N-acetyl-alpha-D-glucosamine <=> UDP-3-O-(3-hydroxytetradecanoyl)-N-acetylglucosamine. (3R)-3-Hydroxytetradecanoyl-[acyl-carrier protein] + UDP-N-acetyl-alpha-D-glucosamine <=> Acyl-carrier protein + UDP-3-O-(3-hydroxytetradecanoyl)-N-acetylglucosamine (R04567, EC 2.3.1.129). Catalysed by UDP-N-acetylglucosamine acyltransferase: AZF01_08040.
(2) UDP-3-O-(3-hydroxytetradecanoyl)-N-acetylglucosamine <=> UDP-3-O-(3-hydroxytetradecanoyl)-D-glucosamine. UDP-3-O-(3-hydroxytetradecanoyl)-N-acetylglucosamine + H2O <=> UDP-3-O-(3-hydroxytetradecanoyl)-D-glucosamine + Acetate (R04587, EC 3.5.1.108). Catalysed by UDP-3-O-[3-hydroxymyristoyl] N-acetylglucosamine deacetylase: AZF01_05810.
(3) UDP-3-O-(3-hydroxytetradecanoyl)-D-glucosamine <=> UDP-2,3-bis(3-hydroxytetradecanoyl)glucosamine. UDP-3-O-(3-hydroxytetradecanoyl)-D-glucosamine + (3R)-3-Hydroxytetradecanoyl-[acyl-carrier protein] <=> UDP-2,3-bis(3-hydroxytetradecanoyl)glucosamine + Acyl-carrier protein (R04550, EC 2.3.1.191). Catalysed by UDP-3-O-[3-hydroxymyristoyl] glucosamine N-acyltransferase: AZF01_08030.
(4) UDP-2,3-bis(3-hydroxytetradecanoyl)glucosamine <=> Lipid X. UDP-2,3-bis(3-hydroxytetradecanoyl)glucosamine + H2O <=> UMP + Lipid X (R04549, EC 3.6.1.54). Catalysed by UDP-2,3-diacylglucosamine hydrolase: AZF01_08045.
(5) UDP-2,3-bis(3-hydroxytetradecanoyl)glucosamine + Lipid X <=> Lipid A disaccharide. UDP-2,3-bis(3-hydroxytetradecanoyl)glucosamine + Lipid X <=> UDP + Lipid A disaccharide (R04606, EC 2.4.1.182). Catalysed by lipid-A-disaccharide synthase: AZF01_08050.
(6) Lipid A disaccharide <=> 2,3,2'3'-Tetrakis(3-hydroxytetradecanoyl)-D-glucosaminyl-1,6-beta-D-glucosamine 1,4'-bisphosphate. ATP + Lipid A disaccharide <=> ADP + 2,3,2'3'-Tetrakis(3-hydroxytetradecanoyl)-D-glucosaminyl-1,6-beta-D-glucosamine 1,4'-bisphosphate (R04657, EC 2.7.1.130). Catalysed by tetraacyldisaccharide 4'-kinase: AZF01_04030.
(7) 2,3,2'3'-Tetrakis(3-hydroxytetradecanoyl)-D-glucosaminyl-1,6-beta-D-glucosamine 1,4'-bisphosphate <=> 3-Deoxy-D-manno-octulosonyl-lipid IV(A). 2,3,2'3'-Tetrakis(3-hydroxytetradecanoyl)-D-glucosaminyl-1,6-beta-D-glucosamine 1,4'-bisphosphate + CMP-3-deoxy-D-manno-octulosonate <=> 3-Deoxy-D-manno-octulosonyl-lipid IV(A) + CMP (R04658, EC 2.4.99.12). Catalysed by 3-deoxy-D-manno-octulosonic-acid transferase: AZF01_04025.
(8) 3-Deoxy-D-manno-octulosonyl-lipid IV(A) <=> KDO2-lipid IVA. 3-Deoxy-D-manno-octulosonyl-lipid IV(A) + CMP-3-deoxy-D-manno-octulosonate <=> KDO2-lipid IVA + CMP (R05074, EC 2.4.99.13). Catalysed by 3-deoxy-D-manno-octulosonic-acid transferase: AZF01_04025.
(9) KDO2-lipid IVA <=> Lauroyl-KDO2-lipid IV(A). Dodecanoyl-[acyl-carrier protein] + KDO2-lipid IVA <=> Lauroyl-KDO2-lipid IV(A) + Acyl-carrier protein (R05146, EC 2.3.1.241). Catalysed by Kdo2-lipid IVA lauroyltransferase/acyltransferase: AZF01_08655.
(10) Lauroyl-KDO2-lipid IV(A) <=> KDO2-lipid A. Reaction R05075. No gene is listed for this step.

## Methionine biosynthesis, aspartate => homoserine => methionine (module M00017, partly present)
(1) L-Aspartate <=> 4-Phospho-L-aspartate. Reaction R00480 (AZF01_00125, AZF01_19005), as in step 1 of module M00016.
(2) 4-Phospho-L-aspartate <=> L-Aspartate 4-semialdehyde. Reaction R02291 (AZF01_00790), as in step 2 of module M00016.
(3) L-Aspartate 4-semialdehyde <=> L-Homoserine. Reaction R01773 (AZF01_11575), as in step 3 of module M00018. Alternatively: Reaction R01775 (AZF01_11575), as in step 3 of module M00018.
(4) L-Homoserine <=> O-Succinyl-L-homoserine. Succinyl-CoA + L-Homoserine <=> CoA + O-Succinyl-L-homoserine (R01777, EC 2.3.1.46). Catalysed by homoserine O-succinyltransferase/O-acetyltransferase: AZF01_01045.
(5) O-Succinyl-L-homoserine <=> L-Cystathionine. Reaction R03260. No gene is listed for this step.
(6) From the product of step 3: L-Homoserine <=> O-Phospho-L-homoserine. Reaction R01771 (AZF01_05105), as in step 4 of module M00018.
(7) O-Phospho-L-homoserine <=> L-Cystathionine. Reaction R13363. No gene is listed for this step.
(8) L-Cystathionine <=> L-Homocysteine. L-Cystathionine + H2O <=> L-Homocysteine + Ammonia + Pyruvate (R01286, EC 4.4.1.13). Catalysed by cysteine-S-conjugate beta-lyase: AZF01_11895; cysteine-S-conjugate beta-lyase: AZF01_07065.
(9) L-Homocysteine <=> L-Methionine. 5-Methyltetrahydrofolate + L-Homocysteine <=> Tetrahydrofolate + L-Methionine (R00946, EC 2.1.1.13). Catalysed by 5-methyltetrahydrofolate--homocysteine methyltransferase: AZF01_10290. Alternatively: 5-Methyltetrahydropteroyltri-L-glutamate + L-Homocysteine <=> Tetrahydropteroyltri-L-glutamate + L-Methionine (R04405, EC 2.1.1.14). Catalysed by 5-methyltetrahydropteroyltriglutamate--homocysteine methyltransferase: AZF01_20645.

## Heme biosynthesis, plants and bacteria, glutamate => heme (module M00121, partly present)
(1) L-Glutamate <=> L-Glutamyl-tRNA(Glu). tRNA(Glu) + L-Glutamate + ATP <=> L-Glutamyl-tRNA(Glu) + Diphosphate + AMP (R05578, EC 6.1.1.17). Catalysed by glutamyl-tRNA synthetase: AZF01_15210.
(2) L-Glutamyl-tRNA(Glu) <=> (S)-4-Amino-5-oxopentanoate. Reaction R04109. No gene is listed for this step.
(3) (S)-4-Amino-5-oxopentanoate <=> 5-Aminolevulinate. Reaction R02272. No gene is listed for this step.
(4) 5-Aminolevulinate <=> Porphobilinogen. 2 5-Aminolevulinate <=> Porphobilinogen + 2 H2O (R00036, EC 4.2.1.24). Catalysed by porphobilinogen synthase: AZF01_04765.
(5) Porphobilinogen <=> Hydroxymethylbilane. 4 Porphobilinogen + H2O <=> Hydroxymethylbilane + 4 Ammonia (R00084, EC 2.5.1.61). Catalysed by hydroxymethylbilane synthase: AZF01_04080.
(6) Hydroxymethylbilane <=> Uroporphyrinogen III. Hydroxymethylbilane <=> Uroporphyrinogen III + H2O (R03165, EC 4.2.1.75). Catalysed by uroporphyrinogen-III synthase: AZF01_04075.
(7) Uroporphyrinogen III <=> Coproporphyrinogen III. Uroporphyrinogen III <=> Coproporphyrinogen III + 4 CO2 (R03197, EC 4.1.1.37). Catalysed by uroporphyrinogen decarboxylase: AZF01_20015.
(8) Coproporphyrinogen III <=> Protoporphyrinogen IX. Coproporphyrinogen III + Oxygen <=> Protoporphyrinogen IX + 2 CO2 + 2 H2O (R03220, EC 1.3.3.3). Catalysed by coproporphyrinogen III oxidase: AZF01_02245. Alternatively: Coproporphyrinogen III + 2 S-Adenosyl-L-methionine <=> Protoporphyrinogen IX + 2 CO2 + 2 L-Methionine + 2 5'-Deoxyadenosine (R06895, EC 1.3.98.3). Catalysed by oxygen-independent coproporphyrinogen III oxidase: AZF01_08625.
(9) Protoporphyrinogen IX <=> Protoporphyrin. Protoporphyrinogen IX + 3 Acceptor <=> Protoporphyrin + 3 Reduced acceptor (R12605, EC 1.3.99.-). Catalysed by protoporphyrinogen IX oxidase: AZF01_20020.
(10) Protoporphyrin <=> Heme. Protoporphyrin + Fe2+ <=> Heme + 2 H+ (R00310, EC 4.98.1.1). Catalysed by protoporphyrin/coproporphyrin ferrochelatase: hemH (AZF01_03010).

## Riboflavin biosynthesis, plants and bacteria, GTP => riboflavin/FMN/FAD (module M00125, partly present)
(1) GTP <=> 2,5-Diamino-6-(5-phospho-D-ribosylamino)pyrimidin-4(3H)-one. GTP + 4 H2O <=> Formate + 2,5-Diamino-6-(5-phospho-D-ribosylamino)pyrimidin-4(3H)-one + 2 Orthophosphate (R00425, EC 3.5.4.25). Catalysed by GTP cyclohydrolase II: AZF01_18945; 3,4-dihydroxy 2-butanone 4-phosphate synthase / GTP cyclohydrolase II: AZF01_00920.
(2) 2,5-Diamino-6-(5-phospho-D-ribosylamino)pyrimidin-4(3H)-one <=> 5-Amino-6-(5'-phosphoribosylamino)uracil. 2,5-Diamino-6-(5-phospho-D-ribosylamino)pyrimidin-4(3H)-one + H2O <=> 5-Amino-6-(5'-phosphoribosylamino)uracil + Ammonia (R03459, EC 3.5.4.26). Catalysed by diaminohydroxyphosphoribosylaminopyrimidine deaminase / 5-amino-6-(5-phosphoribosylamino)uracil reductase: AZF01_00915.
(3) 5-Amino-6-(5'-phosphoribosylamino)uracil <=> 5-Amino-6-(5'-phospho-D-ribitylamino)uracil. 5-Amino-6-(5'-phospho-D-ribitylamino)uracil + NADP+ <=> 5-Amino-6-(5'-phosphoribosylamino)uracil + NADPH + H+ (R03458, EC 1.1.1.193). Catalysed by diaminohydroxyphosphoribosylaminopyrimidine deaminase / 5-amino-6-(5-phosphoribosylamino)uracil reductase: AZF01_00915.
(4) 5-Amino-6-(5'-phospho-D-ribitylamino)uracil <=> 5-Amino-6-(1-D-ribitylamino)uracil. Reaction R07280. No gene is listed for this step.
(5) New starting compound: D-Ribulose 5-phosphate <=> L-3,4-Dihydroxybutan-2-one 4-phosphate. D-Ribulose 5-phosphate <=> L-3,4-Dihydroxybutan-2-one 4-phosphate + Formate (R07281, EC 4.1.99.12). Catalysed by 3,4-dihydroxy 2-butanone 4-phosphate synthase / GTP cyclohydrolase II: AZF01_00920.
(6) 5-Amino-6-(1-D-ribitylamino)uracil + L-3,4-Dihydroxybutan-2-one 4-phosphate <=> 6,7-Dimethyl-8-(D-ribityl)lumazine. 5-Amino-6-(1-D-ribitylamino)uracil + L-3,4-Dihydroxybutan-2-one 4-phosphate <=> 6,7-Dimethyl-8-(D-ribityl)lumazine + 2 H2O + Orthophosphate (R04457, EC 2.5.1.78). Catalysed by 6,7-dimethyl-8-ribityllumazine synthase: AZF01_00925.
(7) 6,7-Dimethyl-8-(D-ribityl)lumazine <=> Riboflavin. 2 6,7-Dimethyl-8-(D-ribityl)lumazine <=> Riboflavin + 5-Amino-6-(1-D-ribitylamino)uracil (R00066, EC 2.5.1.9). Catalysed by riboflavin synthase: AZF01_03640.
(8) Riboflavin <=> FMN. ATP + Riboflavin <=> ADP + FMN (R00549, EC 2.7.1.26). Catalysed by riboflavin kinase / FMN adenylyltransferase: AZF01_12890.
(9) FMN <=> FAD. ATP + FMN <=> Diphosphate + FAD (R00161, EC 2.7.7.2). Catalysed by riboflavin kinase / FMN adenylyltransferase: AZF01_12890.

## C5 isoprenoid biosynthesis, non-mevalonate pathway (module M00096, partly present)
(1) D-Glyceraldehyde 3-phosphate + Pyruvate <=> 1-Deoxy-D-xylulose 5-phosphate. Pyruvate + D-Glyceraldehyde 3-phosphate <=> 1-Deoxy-D-xylulose 5-phosphate + CO2 (R05636, EC 2.2.1.7). Catalysed by 1-deoxy-D-xylulose-5-phosphate synthase: AZF01_04975.
(2) 1-Deoxy-D-xylulose 5-phosphate <=> 2-C-Methyl-D-erythritol 4-phosphate. 2-C-Methyl-D-erythritol 4-phosphate + NADP+ <=> 1-Deoxy-D-xylulose 5-phosphate + NADPH + H+ (R05688, EC 1.1.1.267). Catalysed by 1-deoxy-D-xylulose-5-phosphate reductoisomerase: AZF01_14195.
(3) 2-C-Methyl-D-erythritol 4-phosphate <=> 4-(Cytidine 5'-diphospho)-2-C-methyl-D-erythritol. 2-C-Methyl-D-erythritol 4-phosphate + CTP <=> 4-(Cytidine 5'-diphospho)-2-C-methyl-D-erythritol + Diphosphate (R05633, EC 2.7.7.60). Catalysed by 2-C-methyl-D-erythritol 4-phosphate cytidylyltransferase / 2-C-methyl-D-erythritol 2,4-cyclodiphosphate synthase: ispDF (AZF01_10000).
